A KEGG organism pathway
Organism: Bacillus sp. FJAT-18017 (Prokaryotes > Bacteria > Bacilli > Bacillus)
Genes are placed on KEGG's reference pathway by orthology. The organism may not use every step.
Only part of this genome's gene assignments is listed here.

Reactions
  D-Glucose => D-Glucose 6-phosphate. ATP + D-Glucose <=> ADP + D-Glucose 6-phosphate (R00299, EC 2.7.1.2). Catalysed by glucokinase: AM500_09230.

The pathway described above: Streptomycin biosynthesis - Bacillus sp. FJAT-18017
KEGG pathway bacf00521
Class: Metabolism > Biosynthesis of other secondary metabolites
